Butanoate metabolism in Bacillus anthracis str. Ames
Subsystem of Bacillus anthracis str. Ames (ModelSEED/ProjectNotebooks), a genome-scale metabolic model of Bacillus anthracis str. Ames. It holds 5 reactions and 6 genes.
The model file names no subsystems; reactions are grouped by the subsystem or pathway that their identifiers have in BiGG, VMH, KEGG or MetaCyc, so a group may be only a fragment of its pathway.

- H+ + Acetoacetate + ATP + CoA -> AMP + PPi + Acetoacetyl-CoA in the cytosol. Acetoacetate:CoA ligase (AMP-forming) (EC 6.2.1.16), encoded by peg_2349.
- NAD + BDOH <-> H+ + ACTN + NADH in the cytosol. (R,R)-Butane-2,3-diol:NAD+ oxidoreductase (EC 1.1.1.4), encoded by peg_630.
- H+ + Phosphate + Butyryl-CoA <-> CoA + Butanoylphosphate in the cytosol. Butanoyl-CoA:orthophosphate butanoyltransferase (EC 2.3.1.19), encoded by peg_4046.
- H+ + Butyrate + ATP <-> ADP + Butanoylphosphate in the cytosol. ATP:butyrate 1-phosphotransferase (EC 2.7.2.7), encoded by peg_4044.
- Acetate + Butyryl-CoA <-> Butyrate + Acetyl-CoA in the cytosol. Butanoyl-CoA:acetate CoA-transferase (EC 2.8.3.8), encoded by peg_2108 and peg_2109.

Genes: peg_2349, peg_4044, peg_630, peg_4046, peg_2108, peg_2109